# Cardiolipin Biosynthesis CL(13:0/13:0/15:0/25:0) (SMP0665598)

Organism: Rattus norvegicus
Category: Metabolite Pathway / Metabolic
Propagated by homology from SMP0225087

## Summary
Cardiolipin (CL) is an important component of the inner mitochondrial membrane where it constitutes about 20% of the total lipid composition. It is essential for the optimal function of numerous enzymes that are involved in mitochondrial energy metabolism (Wikipedia). Cardiolipin biosynthesis occurs mainly in the mitochondria, but there also exists an alternative synthesis route for CDP-diacylglycerol that takes place in the endoplasmic reticulum. This second route may supplement this pathway. All membrane-localized enzymes are coloured dark green in the image. First, dihydroxyacetone phosphate (or glycerone phosphate) from glycolysis is used by the cytosolic enzyme glycerol-3-phosphate dehydrogenase [NAD(+)] to synthesize sn-glycerol 3-phosphate. Second, the mitochondrial outer membrane enzyme glycerol-3-phosphate acyltransferase esterifies an acyl-group to the sn-1 position of sn-glycerol 3-phosphate to form 1-acyl-sn-glycerol 3-phosphate (lysophosphatidic acid or LPA). Third, the enzyme 1-acyl-sn-glycerol-3-phosphate acyltransferase converts LPA into phosphatidic acid (PA or 1,2-diacyl-sn-glycerol 3-phosphate) by esterifying an acyl-group to the sn-2 position of the glycerol backbone. PA is then transferred to the inner mitochondrial membrane to continue cardiolipin synthesis. Fourth, magnesium-dependent phosphatidate cytidylyltransferase catalyzes the conversion of PA into CDP-diacylglycerol. Fifth, CDP-diacylglycerol--glycerol-3-phosphate 3-phosphatidyltransferase synthesizes phosphatidylglycerophosphate (PGP). Sixth, phosphatidylglycerophosphatase and protein-tyrosine phosphatase dephosphorylates PGP to form phosphatidylglycerol (PG). Last, cardiolipin synthase catalyzes the synthesis of cardiolipin by transferring a phosphatidyl group from a second CDP-diacylglycerol to PG. It requires a divalent metal cation cofactor.

## References
PMID 15057822, PMID 22673903, PMID 15489334, PMID 15632090